One subsystem of PSTv1 (gregmedlock/psy_recon), a genome-scale metabolic model of an organism or community that the file does not name: 4 reactions and 4 genes.
The model file names no subsystems; reactions are grouped by the subsystem or pathway that their identifiers have in BiGG, VMH, KEGG or MetaCyc, so a group may be only a fragment of its pathway.

reaction | equation | compartment | EC | gene rule | PMID
dTTP:alpha-D-glucose-1-phosphate thymidylyltransferase | Glucose-1-phosphate + TTP <=> PPi + dTDPglucose | cytosol | 2.7.7.24 | PSPTO_1079 | -
dTDPglucose 4,6-hydro-lyase | dTDPglucose => H2O + dTDP-4-oxo-6-deoxy-D-glucose | cytosol | 4.2.1.46 | PSPTO_1081 | -
dTDP-4-dehydro-6-deoxy-D-glucose 3,5-epimerase | dTDP-4-oxo-6-deoxy-D-glucose <=> dTDP-4-oxo-L-rhamnose | cytosol | 5.1.3.13 | PSPTO_1077 | -
dTDP-6-deoxy-L-mannose:NADP+ 4-oxidoreductase | dTDP-rhamnose + NADP <=> NADPH + H+ + dTDP-4-oxo-L-rhamnose | cytosol | 1.1.1.133 | PSPTO_1080 | -

Genes: PSPTO_1077, PSPTO_1081, PSPTO_1079, PSPTO_1080

Subsystem: Streptomycin biosynthesis